Generated from BioCyc Pathway/Genome Database (bioasp/shogen): superpathway of glycol metabolism and degradation
Organism: an organism or community that the file does not name
5 reactions.
The model file names no subsystems; reactions are grouped by the subsystem or pathway that their identifiers have in BiGG, VMH, KEGG or MetaCyc, so a group may be only a fragment of its pathway.

1. Glycolate dehydrogenase (GLYCOLATEDEHYDRO-RXN)
   an oxidized electron acceptor: + glycolate: C2H3O3 => a reduced electron acceptor: + glyoxylate: C2HO3  (CCO-CYTOSOL)

2. Glyoxylate carboxy-lyase (dimerizing) (GLYOCARBOLIG-RXN)
   H+: H + 2 glyoxylate: C2HO3 => CO2: CO2 + tartronate semialdehyde: C3H3O4  (CCO-CYTOSOL)

3. (R)-Glycerate:NAD+ oxidoreductase (RXN0-5289)
   D-glycerate: C3H5O4 + NAD+: C21H26N7O14P2 <=> H+: H + tartronate semialdehyde: C3H3O4 + NADH: C21H27N7O14P2  (CCO-CYTOSOL)

4. Glycol:NAD+ oxidoreductase (GLYCOLALDREDUCT-RXN)
   NAD+: C21H26N7O14P2 + ethylene glycol: C2H6O2 <=> H+: H + glycolaldehyde: C2H4O2 + NADH: C21H27N7O14P2  (CCO-CYTOSOL)

5. L-Malate glyoxylate-lyase (CoA-acetylating) (MALSYN-RXN)
   acetyl-CoA: C23H34N7O17P3S + H2O: H2O + glyoxylate: C2HO3 => H+: H + (S)-malate: C4H4O5 + coenzyme A: C21H32N7O16P3S  (CCO-CYTOSOL)